Organism: Bos taurus
Category: Metabolic
Propagated by homology from PW020179

Description:
A triglyceride (TG, triacylglycerol, TAG, or triacylglyceride) is an ester derived from glycerol and three fatty acids. Triglycerides are the main constituents of body fat in humans and other animals, as well as vegetable fat. They are also present in the blood to enable the bidirectional transference of adipose fat and blood glucose from the liver, and are a major component of human skin oils (Wikipedia). De novo biosynthesis of triglycerides is also known as the phosphatidic acid pathway, and it is mainly associated with the liver and adipose tissue. All membrane-localized enzymes are coloured dark green in the image. First, dihydroxyacetone phosphate (or glycerone phosphate) from glycolysis is used by the cytosolic enzyme glycerol-3-phosphate dehydrogenase [NAD(+)] to synthesize sn-glycerol 3-phosphate. Second, the mitochondrial outer membrane enzyme glycerol-3-phosphate acyltransferase esterifies an acyl-group to the sn-1 position of sn-glycerol 3-phosphate to form 1-acyl-sn-glycerol 3-phosphate (lysophosphatidic acid or LPA). The next three steps are localized to the endoplasmic reticulum membrane. The enzyme 1-acyl-sn-glycerol-3-phosphate acyltransferase converts LPA into phosphatidic acid (1,2-diacyl-sn-glycerol 3-phosphate) by esterifying an acyl-group to the sn-2 position of the glycerol backbone. Next, magnesium-dependent phosphatidate phosphatase catalyzes the conversion of phosphatidic acid into diacylglycerol. Last, the enzyme diacylglycerol O-acyltransferase synthesizes triacylglycerol from diacylglycerol and a fatty acyl-CoA.

Proteins:
Glycerol-3-phosphate dehydrogenase [NAD(+)], cytoplasmic (GPD1, Q5EA88); Dihydroxyacetone phosphate acyltransferase (GNPAT, A4IF87); Lipin 1 (LPIN1, E1BPE8); Diacylglycerol O-acyltransferase 1 (DGAT1, Q8MK44); 1-acyl-sn-glycerol-3-phosphate acyltransferase alpha (AGPAT1, Q95JH2)

Metabolites:
Adrenoyl-CoA; Coenzyme A; DG(20:0/22:4(7Z,10Z,13Z,16Z)/0:0); Dihydroxyacetone phosphate; Eicosanoyl-CoA; Glycerol 3-phosphate; Hydrogen Ion; LPA(20:0/0:0); NAD; NADH; Nervonoyl-CoA; PA(20:0/22:4(7Z,10Z,13Z,16Z)); Phosphate; TG(20:0/22:4(7Z,10Z,13Z,16Z)/24:1(15Z)); Water

Reactions and transport:
1. NADH + Dihydroxyacetone phosphate + Hydrogen Ion => NAD + Glycerol 3-phosphate; enzyme: Glycerol-3-phosphate dehydrogenase [NAD(+)], cytoplasmic (GPD1)
2. Eicosanoyl-CoA + Glycerol 3-phosphate => Coenzyme A + LPA(20:0/0:0); enzyme: Dihydroxyacetone phosphate acyltransferase (GNPAT)
3. Transport: LPA(20:0/0:0) [Mitochondrial Outer Membrane] => LPA(20:0/0:0) [Endoplasmic Reticulum Membrane]
4. LPA(20:0/0:0) + Adrenoyl-CoA => Coenzyme A + PA(20:0/22:4(7Z,10Z,13Z,16Z)); enzyme: 1-acyl-sn-glycerol-3-phosphate acyltransferase alpha (AGPAT1)
5. Water + PA(20:0/22:4(7Z,10Z,13Z,16Z)) => DG(20:0/22:4(7Z,10Z,13Z,16Z)/0:0) + Phosphate; enzyme: Lipin 1 (LPIN1)
6. Nervonoyl-CoA + DG(20:0/22:4(7Z,10Z,13Z,16Z)/0:0) => Coenzyme A + TG(20:0/22:4(7Z,10Z,13Z,16Z)/24:1(15Z)); enzyme: Diacylglycerol O-acyltransferase 1 (DGAT1)

Linked pathways:
Glycolysis via Dihydroxyacetone phosphate

References:
PMID 8944226

Pathway: De Novo Triacylglycerol Biosynthesis TG(20:0/22:4(7Z,10Z,13Z,16Z)/24:1(15Z)) (SMP0076319, PW077335)